One subsystem of AGORA2 Clostridium perfringens str 13, a genome-scale metabolic model of Clostridium perfringens str 13, version 2.01: 3 reactions and 3 genes.

reaction | equation | compartment | EC | gene rule | PMID
galactarate dehydratase | D-Galactarate => 5-Dehydro-4-deoxy-D-glucarate + H2O | cytosol | 4.2.1.42 | CPE_RS03505 or rfbB [WP_003460529.1] | -
glucarate dehydratase | D-glucarate(2-) => 5-Dehydro-4-deoxy-D-glucarate + H2O | cytosol | 4.2.1.40 | WP_003470045.1 | -
D-glucarate hydro-lyase | D-glucarate(2-) => 2-Dehydro-3-deoxy-D-glucarate + H2O | cytosol | 4.2.1.40 | WP_003470045.1 | -

Genes: CPE_RS03505, rfbB, WP_003470045.1

Subsystem: Ascorbate and aldarate metabolism